pair2_40-160GAP (csiro/PLUM): Pentose phosphate pathway
Organism: Pseudomonas aeruginosa PAO1
7 reactions and 7 genes.
The model file names no subsystems; reactions are grouped by the subsystem or pathway that their identifiers have in BiGG, VMH, KEGG or MetaCyc, so a group may be only a fragment of its pathway.

1. 2-dehydro-3-deoxy-phosphogluconate aldolase, EC 4.1.2.14, 4.1.2.55
   2-Dehydro-3-deoxy-D-gluconate 6-phosphate -> Glyceraldehyde 3-phosphate + Pyruvate  (cytosol)
   Genes: PA3131 or PA3181

2. transketolase, EC 2.2.1.1
   alpha-D-Ribose 5-phosphate + D-Xylulose 5-phosphate <-> Glyceraldehyde 3-phosphate + Sedoheptulose 7-phosphate  (cytosol)
   Genes: tktA

3. transketolase, EC 2.2.1.1
   D-Erythrose 4-phosphate + D-Xylulose 5-phosphate <-> D-Fructose 6-phosphate + Glyceraldehyde 3-phosphate  (cytosol)
   Genes: tktA

4. Glucose-6-phosphate isomerase, EC 5.1.3.15, 5.3.1.9
   D-Glucose 6-phosphate <-> beta-D-glucose 6-phosphate  (cytosol)
   Genes: pgi

5. 6-phosphogluconolactonase, EC 3.1.1.31
   6-phospho-D-glucono-1,5-lactone + H2O -> 6-Phospho-D-gluconate + H+  (cytosol)
   Genes: pgl

6. ribose-5-phosphate isomerase, EC 5.3.1.6
   alpha-D-Ribose 5-phosphate <-> D-Ribulose 5-phosphate  (cytosol)
   Genes: rpiA

7. ribulose 5-phosphate 3-epimerase, EC 5.1.3.1
   D-Ribulose 5-phosphate <-> D-Xylulose 5-phosphate  (cytosol)
   Genes: rpe